AGORA2 Streptococcus pneumoniae GA62681: Cell wall biosynthesis
Organism: Streptococcus pneumoniae GA62681
51 reactions and 20 genes.

1. CDP-glycerol polyglycerophosphate glycerophosphotransferase
   N-Acetyl-beta-D-mannosaminyl-1,4-N-acetyl-D- glucosaminyldiphosphoundecaprenol + 45 CDPglycerol <=> 45 CMP + 45 H+ + Prenol-45n teichoic acid  (cytosol)
   MetaNetX MNXR28650

2. D-alanine-polyphosphoribitol ligase
   45 D-alanine + 45 ATP + Prenol-45n teichoic acid => 45 AMP + 45 H2O + 45 Diphosphate + Prenol-45n teichoic acid-alanine substituted  (cytosol)
   Genes: CN36_RS13505 and CN36_RS13520 and CN36_RS13515 and CN36_RS13510
   MetaNetX MNXR28649

3. Teichoic acid D-alanine substituted export
   Peptidoglycan polymer (n-1 subunits) + Prenol-45n teichoic acid-alanine substituted <=> glycerol teichoic acid (n=45), linked, D-ala substituted + Undecaprenyl phosphate  (cytosol)
   MetaNetX MNXR28654

4. UDP-N-acetylglucosamine:undecaprenylphosphate N-acetylglucosamine -1-phosphate transferase, EC 2.7.8.33
   UDP-N-acetyl-alpha-D-glucosamine(2-) + Undecaprenyl phosphate => UMP + Undecaprenyl diphospho N-acetyl-glucosamine  (cytosol)
   MetaNetX MNXR81467

5. Minor teichoic acid synthesis (n=30)
   H2O + 30 UDP-N-acetyl-D-galactosamine(2-) + 30 UDPglucose <=> minor teichoic acid (acetylgalactosamine glucose phosphate, n=30) + 30 UDP + 30 UMP  (cytosol)
   MetaNetX MNXR84311

6. phospho-N-acetylmuramoyl-pentapeptide-transferase (gamma-glutamate), EC 2.7.8.13
   UDP-N-acetylmuramoyl-L-alanyl-gamma-D-glutamyl-L-lysyl-D-alanyl-D-alanine + Undecaprenyl phosphate => Undecaprenyl-diphospho-N-acetylmuramoyl-L-alanyl-gamma-D-glutamyl-L-lysyl-D-alanyl-D-alanine + UMP  (cytosol)
   Genes: CN36_RS04895
   MetaNetX MNXR55822

7. UDP-N-acetylglucosamine-N-acetylmuramyl-(pentapeptide)pyrophosphoryl-undecaprenol N-acetylglucosamine transferase, EC 2.4.1.227
   Undecaprenyl-diphospho-N-acetylmuramoyl-L-alanyl-gamma-D-glutamyl-L-lysyl-D-alanyl-D-alanine + UDP-N-acetyl-alpha-D-glucosamine(2-) => H+ + Undecaprenyl-diphospho-N-acetylmuramoyl-(N-acetylglucosamine)-L-alanyl-gamma-D-glutamyl-L-lysyl-D-alanyl-D-alanine + UDP  (cytosol)
   Genes: CN36_RS06440
   MetaNetX MNXR55984

8. glutamine synthetase (uaaGgla), EC 6.3.1.2
   ATP + Ammonium + Undecaprenyl-diphospho-N-acetylmuramoyl-(N-acetylglucosamine)-L-alanyl-gamma-D-glutamyl-L-lysyl-D-alanyl-D-alanine => ADP + H+ + phosphate + Undecaprenyl-diphospho-N-acetylmuramoyl-(N-acetylglucosamine)-L-alanyl-D-isoglutaminyl-L-lysyl-D-alanyl-D-alanine  (cytosol)
   Genes: CN36_RS05585
   MetaNetX MNXR83020

9. phospho-N-acetylmuramoyl-pentapeptide-transferase (meso-2,6-diaminopimelate), EC 2.7.8.13
   Undecaprenyl phosphate + UDP-N-acetylmuramoyl-L-alanyl-D-glutamyl-meso-2,6-diaminopimeloyl-D-alanyl-D-alanine => Undecaprenyl-diphospho-N-acetylmuramoyl-L-alanyl-D-glutamyl-meso-2,6-diaminopimeloyl-D-alanyl-D-alanine + UMP  (cytosol)
   Genes: CN36_RS04895
   MetaNetX MNXR4101

10. UDP-N-acetylglucosamine-N-acetylmuramyl-(pentapeptide)pyrophosphoryl-undecaprenol N-acetylglucosamine transferase, EC 2.4.1.227
   UDP-N-acetyl-alpha-D-glucosamine(2-) + Undecaprenyl-diphospho-N-acetylmuramoyl-L-alanyl-D-glutamyl-meso-2,6-diaminopimeloyl-D-alanyl-D-alanine => H+ + Undecaprenyl-diphospho-N-acetylmuramoyl-(N-acetylglucosamine)-L-ala-D-glu-meso-2,6-diaminopimeloyl-D-ala-D-ala + UDP  (cytosol)
   Genes: CN36_RS06440
   MetaNetX MNXR55985

11. glutamine synthetase (uaagmda), EC 6.3.1.2
   ATP + Ammonium + Undecaprenyl-diphospho-N-acetylmuramoyl-(N-acetylglucosamine)-L-ala-D-glu-meso-2,6-diaminopimeloyl-D-ala-D-ala => ADP + H+ + phosphate + Undecaprenyl-diphospho-N-acetylmuramoyl-(N-acetylglucosamine)-L-alanyl-D-glutaminyl-meso-2,6-diaminopimeloyl-D-alanyl-D-alanine  (cytosol)
   Genes: CN36_RS05585
   MetaNetX MNXR83021

12. Peptidoglycan subunit synthesis
   Peptidoglycan polymer (n-1 subunits) + H+ + Undecaprenyl-diphospho-N-acetylmuramoyl-(N-acetylglucosamine)-L-ala-D-glu-meso-2,6-diaminopimeloyl-D-ala-D-ala => Peptidoglycan polymer (n subunits) + CO2 + Undecaprenyl diphosphate  (cytosol)
   Genes: CN36_RS13145 or CN36_RS05025 or CN36_RS12630
   MetaNetX MNXR67415

13. undecaprenyl-diphosphatase, EC 3.6.1.27
   H2O + Undecaprenyl diphosphate => H+ + phosphate + Undecaprenyl phosphate  (cytosol)
   Genes: CN36_RS05450
   MetaNetX MNXR55989

14. Teichoic acid glucose substituted export
   Peptidoglycan polymer (n-1 subunits) + Prenol-45n teichoic acid-glucose substituted <=> glycerol teichoic acid (n=45), linked, glucose substituted + Undecaprenyl phosphate  (cytosol)
   MetaNetX MNXR28653

15. Teichoic acid unsubstituted export
   Peptidoglycan polymer (n-1 subunits) + Prenol-45n teichoic acid <=> glycerol teichoic acid (n=45), linked, unsubstituted + Undecaprenyl phosphate  (cytosol)
   MetaNetX MNXR28652

16. Polyglycerol-phosphate alpha-glucosyltransferase
   Prenol-45n teichoic acid + 45 UDPglucose <=> 45 H+ + Prenol-45n teichoic acid-glucose substituted + 45 UDP  (cytosol)
   MetaNetX MNXR80491

17. glucosamine-1-phosphate N-acetyltransferase, EC 2.3.1.157
   Acetyl-CoA + D-Glucosamine 1-phosphate => N-Acetyl-D-glucosamine 1-phosphate + CoA + H+  (cytosol)
   Genes: 1131629.3.945_5_4.peg
   MetaNetX MNXR2417

18. glutamine synthetase (uaaAgld), EC 6.3.1.2
   ATP + Ammonium + Undecaprenyl-diphospho-N-acetylmuramoyl-(N-acetylglucosamine)-L-alanyl-D-glutamyl-L-lysyl-D-alanyl-D-alanine => ADP + H+ + phosphate + Undecaprenyl-diphospho-N-acetylmuramoyl-(N-acetylglucosamine)-L-alanyl-D-glutaminyl-L-lysyl-D-alanyl-D-alanine  (cytosol)
   Genes: CN36_RS05585
   MetaNetX MNXR83019

19. Hexadecanoyl(palmitoyl)-glycerol-3-phosphate O-acyltransferase
   Glycerol 3-phosphate + fa6coa,Iso-C16:0 CoA Isohexadecanoyl-CoA <=> 1-hexadecanoyl-sn-glycerol 3-phosphate + CoA  (cytosol)
   Genes: CN36_RS03640 and CN36_RS07160
   MetaNetX MNXR80496

20. isoheptadecanoyl-UDP-glucosyltransferase (monoglucosyl)
   1,2-Diisoheptadecanoyl-sn-glycerol + UDPglucose <=> H+ + Monoglucosyl-1,2 diisoheptadecanoylglycerol + UDP  (cytosol)
   MetaNetX MNXR80528

21. isoheptadecanoyl-UDP-glucosyltransferase (diglucosyl)
   Monoglucosyl-1,2 diisoheptadecanoylglycerol + UDPglucose <=> Diglucosyl-1,2 diisoheptadecanoylglycerol + H+ + UDP  (cytosol)
   MetaNetX MNXR80519

22. isoheptadecanoyl-lipoteichoic acid synthesis (n=24), linked, unsubstituted, EC 2.7.8.12
   24 CDPglycerol + Diglucosyl-1,2 diisoheptadecanoylglycerol <=> 24 CMP + 24 H+ + Isoheptadecanoyllipoteichoic acid (n=24), linked, unsubstituted  (cytosol)
   MetaNetX MNXR28749

23. Isoheptadecanoyl-lipoteichoic acid synthesis n=24 linked glucose substituted
   Isoheptadecanoyllipoteichoic acid (n=24), linked, unsubstituted + 24 UDPglucose <=> 24 H+ + Isoheptadecanoyllipoteichoic acid (n=24), linked, glucose substituted + 24 UDP  (cytosol)
   MetaNetX MNXR80537

24. Isoheptadecanoyl-lipoteichoic acid synthesis n=24 unlinked D-alanine substituted
   24 D-alanine + 24 ATP + Isoheptadecanoyllipoteichoic acid (n=24), linked, unsubstituted => 24 AMP + 24 H2O + Isoheptadecanoyllipoteichoic acid (n=24), linked, D-alanine substituted + 24 Diphosphate  (cytosol)
   Genes: CN36_RS13505
   MetaNetX MNXR28776

25. isoheptadecanoyl-lipoteichoic acid synthesis (n=24), linked, N-acetylglucosamine substituted, EC 2.7.8.-
   Isoheptadecanoyllipoteichoic acid (n=24), linked, unsubstituted + 24 UDP-N-acetyl-alpha-D-glucosamine(2-) <=> 24 H+ + Isoheptadecanoyllipoteichoic acid (n=24), linked, N-acetyl-D-glucosamine + 24 UDP  (cytosol)
   MetaNetX MNXR67457

26. phosphoglucosamine mutase, EC 5.4.2.10
   D-Glucosamine 1-phosphate <=> D-Glucosamine 6-phosphate  (cytosol)
   Genes: 1131629.3.1489_3.peg
   MetaNetX MNXR4183

27. Stearoyl-glycerol-3-phosphate O-acyltransferase
   Glycerol 3-phosphate + Stearoyl-CoA (n-C18:0CoA) => 1-octadecanoyl-sn-glycerol 3-phosphate + CoA  (cytosol)
   Genes: CN36_RS07160 and CN36_RS03640
   MetaNetX MNXR92341

28. Stearoyl-UDP-glucosyltransferase monoglucosyl
   1,2-Diacyl-sn-glycerol (dioctadecanoyl, n-C18:0) + UDPglucose => H+ + Monoglucosyl-1,2 distearoylglycerol + UDP  (cytosol)
   MetaNetX MNXR94335

29. Stearoyl-UDP-glucosyltransferase diglucosyl
   Monoglucosyl-1,2 distearoylglycerol + UDPglucose => Diglucosyl-1,2 distearoylglycerol + H+ + UDP  (cytosol)
   MetaNetX MNXR80518

30. stearoyl-lipoteichoic acid synthesis (n=24), linked, unsubstituted, EC 2.7.8.12
   24 CDPglycerol + Diglucosyl-1,2 distearoylglycerol <=> 24 CMP + 24 H+ + Stearoyllipoteichoic acid (n=24), linked, unsubstituted  (cytosol)
   MetaNetX MNXR28748

31. Stearoyl-lipoteichoic acsd synthesis n=24 linked glucose substituted
   Stearoyllipoteichoic acid (n=24), linked, unsubstituted + 24 UDPglucose <=> 24 H+ + Stearoyllipoteichoic acid (n=24), linked, glucose substituted + 24 UDP  (cytosol)
   MetaNetX MNXR80536

32. Stearoyl-lipoteichoic acid synthesis n=24 unlinked D-alanine substituted
   24 D-alanine + 24 ATP + Stearoyllipoteichoic acid (n=24), linked, unsubstituted => 24 AMP + 24 H2O + 24 Diphosphate + Stearoyllipoteichoic acid (n=24), linked, D-alanine substituted  (cytosol)
   Genes: CN36_RS13505
   MetaNetX MNXR28775

33. stearoyl-lipoteichoic acid synthesis (n=24), linked, N-acetylglucosamine substituted, EC 2.7.8.-
   Stearoyllipoteichoic acid (n=24), linked, unsubstituted + 24 UDP-N-acetyl-alpha-D-glucosamine(2-) <=> 24 H+ + Stearoyllipoteichoic acid (n=24), linked, N-acetyl-D-glucosamine + 24 UDP  (cytosol)
   MetaNetX MNXR67456

34. Tetradecanoyl-CoA(myristoyl)-glycerol-3-phosphate O-acyltransferase
   Glycerol 3-phosphate + Tetradecanoyl-CoA (n-C14:0CoA) <=> 1-tetradecanoyl-sn-glycerol 3-phosphate + CoA  (cytosol)
   Genes: CN36_RS03640 and CN36_RS07160
   MetaNetX MNXR28660

35. anteisoheptadecanoyl-lipoteichoic acid synthesis (n=24), linked, unsubstituted, EC 2.7.8.12
   24 CDPglycerol + Diglucosyl-1,2 dianteisoheptadecanoylglycerol <=> Anteisoheptadecanoyllipoteichoic acid (n=24), linked, unsubstituted + 24 CMP + 24 H+  (cytosol)
   MetaNetX MNXR28750

36. Anteisoheptadecanoyl-lipoteichoic acid synthesis n=24 linked glucose substituted
   Anteisoheptadecanoyllipoteichoic acid (n=24), linked, unsubstituted + 24 UDPglucose <=> Anteisoheptadecanoyllipoteichoic acid (n=24), linked, glucose substituted + 24 H+ + 24 UDP  (cytosol)
   MetaNetX MNXR80538

37. Anteisoheptadecanoyl-lipoteichoic acid synthesis n=24 unlinked D-alanine substituted
   Anteisoheptadecanoyllipoteichoic acid (n=24), linked, unsubstituted + 24 D-alanine + 24 ATP => Anteisoheptadecanoyllipoteichoic acid (n=24), linked, D-alanine substituted + 24 AMP + 24 H2O + 24 Diphosphate  (cytosol)
   Genes: CN36_RS13505
   MetaNetX MNXR28777

38. anteisoheptadecanoyl-lipoteichoic acid synthesis (n=24), linked, N-acetylglucosamine substituted, EC 2.7.8.-
   Anteisoheptadecanoyllipoteichoic acid (n=24), linked, unsubstituted + 24 UDP-N-acetyl-alpha-D-glucosamine(2-) <=> Anteisoheptadecanoyllipoteichoic acid (n=24), linked, N-acetyl-D-glucosamine + 24 H+ + 24 UDP  (cytosol)
   MetaNetX MNXR67458

39. Myristoyl-lipoteichoic acid synthesis n=24 unlinked D-alanine substituted
   24 D-alanine + 24 ATP + Myristoyllipoteichoic acid (n=24), linked, unsubstituted => 24 AMP + 24 H2O + Myristoyllipoteichoic acid (n=24), linked, D-alanine substituted + 24 Diphosphate  (cytosol)
   Genes: CN36_RS13505
   MetaNetX MNXR94336

40. Palmitoyl-lipoteichoic acid synthesis n=24 unlinked D-alanine substituted
   24 D-alanine + 24 ATP + Palmitoyllipoteichoic acid (n=24), linked, unsubstituted => 24 AMP + 24 H2O + Palmitoyllipoteichoic acid (n=24), linked, D-alanine substituted + 24 Diphosphate  (cytosol)
   Genes: CN36_RS13505
   MetaNetX MNXR28773

41. Anteisopentadecanoyl-lipoteichoic acid synthesis n=24 unlinked D-alanine substituted
   Anteisopentadecanoyllipoteichoic acid (n=24), linked, unsubstituted + 24 D-alanine + 24 ATP => Anteisopentadecanoyllipoteichoic acid (n=24), linked, D-alanine substituted + 24 AMP + 24 H2O + 24 Diphosphate  (cytosol)
   Genes: CN36_RS13505
   MetaNetX MNXR80543

42. Isotetradecanoyl-lipoteichoic acid synthesis n=24 unlinked D-alanine substituted
   24 D-alanine + 24 ATP + Isotetradecanoyllipoteichoic acid (n=24), linked, unsubstituted => 24 AMP + 24 H2O + Isotetradecanoyllipoteichoic acid (n=24), linked, D-alanine substituted + 24 Diphosphate  (cytosol)
   Genes: CN36_RS13505
   MetaNetX MNXR28778

43. Isopentadecanoyl-lipoteichoic acid synthesis n=24 unlinked D-alanine substituted
   24 D-alanine + 24 ATP + Isopentadecanoyllipoteichoic acid (n=24), linked, unsubstituted => 24 AMP + 24 H2O + Isopentadecanoyllipoteichoic acid (n=24), linked, D-alanine substituted + 24 Diphosphate  (cytosol)
   Genes: CN36_RS13505
   MetaNetX MNXR28779

44. Isohexadecanoyl-lipoteichoic acid synthesis n=24 unlinked D-alanine substituted
   24 D-alanine + 24 ATP + Isohexadecanoyllipoteichoic acid (n=24), linked, unsubstituted => 24 AMP + 24 H2O + Isohexadecanoyllipoteichoic acid (n=24), linked, D-alanine substituted + 24 Diphosphate  (cytosol)
   Genes: CN36_RS13505
   MetaNetX MNXR28781

45. UDP-N-acetylenolpyruvoylglucosamine reductase, EC 1.1.1.158
   H+ + NADPH + UDP-N-acetyl-3-O-(1-carboxyvinyl)-D-glucosamine => NADP+ + UDP-N-acetylmuramate  (cytosol)
   Genes: CN36_RS09570
   MetaNetX MNXR55988

46. UDP-N-acetylmuramoyl-L-alanine synthetase, EC 6.3.2.8
   L-alanine + ATP + UDP-N-acetylmuramate => ADP + H+ + phosphate + UDP-N-acetylmuramoyl-L-alanine  (cytosol)
   Genes: CN36_RS10145
   MetaNetX MNXR55986

47. UDP-N-acetylmuramoyl-L-alanyl-D-glutamate synthetase, EC 6.3.2.9
   ATP + D-Glutamate + UDP-N-acetylmuramoyl-L-alanine => ADP + H+ + phosphate + UDP-N-acetylmuramoyl-L-alanyl-D-glutamate  (cytosol)
   Genes: CN36_RS06435
   MetaNetX MNXR5205

48. UDP-N-acetylmuramoyl-L-alanyl-D-glutamyl-meso-2,6-diaminopimelate synthetase, EC 6.3.2.13
   meso-2,6-Diaminoheptanedioate + ATP + UDP-N-acetylmuramoyl-L-alanyl-D-glutamate => ADP + H+ + phosphate + UDP-N-acetylmuramoyl-L-alanyl-D-gamma-glutamyl-meso-2,6-diaminopimelate  (cytosol)
   MetaNetX MNXR5186

49. UDP-N-acetylmuramoyl-L-alanyl-D-glutamyl-meso-2,6-diaminopimeloyl-D-alanyl-D-alanine synthetase, EC 6.3.2.15
   D-Alanyl-D-alanine + ATP + UDP-N-acetylmuramoyl-L-alanyl-D-gamma-glutamyl-meso-2,6-diaminopimelate => ADP + H+ + phosphate + UDP-N-acetylmuramoyl-L-alanyl-D-glutamyl-meso-2,6-diaminopimeloyl-D-alanyl-D-alanine  (cytosol)
   MetaNetX MNXR5251

50. Undecaprenyl diphosphate synthase, EC 2.5.1.31
   Farnesyl diphosphate + 8 Isopentenyl diphosphate => 8 Diphosphate + Undecaprenyl diphosphate  (cytosol)
   Genes: CN36_RS04625
   MetaNetX MNXR55990

51. URFGTT, EC 2.1.1.-
   2-Octaprenyl-6-methoxy-1,4-benzoquinone + S-Adenosyl-L-methionine => 2-Octaprenyl-3-methyl-6-methoxy-1,4-benzoquinone + S-Adenosyl-L-homocysteine + H+  (cytosol)
   Genes: 1131629.3.1507_13.peg
   MetaNetX MNXR56039